One subsystem of Leaf405 (apachecolab/GEM-Generation-Pipeline), a genome-scale metabolic model of an organism or community that the file does not name: 808 reactions and 307 genes (part 3 of 4).

reaction | equation | compartment | EC | gene rule | PMID
NADHX dehydratase | ADP + Adenosine 5'-(3-{5-[(2S)-5-carbamoyl-2-hydroxy-3,4-dihydropyridin-1-yl]-5-deoxy-?-D-ribofuranosyl} dihydrogen diphosphate) -> AMP + H+ + NADH + Phosphate | cytosol | - | WP_055980115.1 | -
NADPH hydratase | H_2O + NADPH -> (R)-NADPHX | cytosol | - | WP_055984046.1 (can also be spontaneous) | -
NADPHX epimerase | (R)-NADPHX <-> (S)-NADPHX | cytosol | - | WP_055980115.1 | -
NADPHX dehydratase | ADP + (S)-NADPHX -> AMP + H+ + NADPH + Phosphate | cytosol | - | WP_055980115.1 | -
NADPH hydratase | H_2O + NADPH -> (S)-NADPHX | cytosol | - | WP_055984046.1 (can also be spontaneous) | -
NAabc | ATP [cytosol] + H_2O [cytosol] + Sodium [extracellular space] -> ADP [cytosol] + H+ [cytosol] + Sodium [cytosol] + Phosphate [cytosol] | several | - | WP_055986651.1 or WP_157844727.1 | -
Naphthoate synthase b | 1,4-Dihydroxy-2-naphthoyl-CoA + H_2O -> CoA + 1,4-Dihydroxy-2-naphthoate + H+ | cytosol | - | - | -
Nucleoside-triphosphatase (ATP) | ATP + H_2O -> ADP + H+ + Phosphate | cytosol | 3.6.1.15, 3.6.1.3, 3.6.1.5, 3.6.1.8, 3.6.3.1, 3.6.3.10, 3.6.3.11, 3.6.3.12, 3.6.3.14, 3.6.3.15, 3.6.3.16, 3.6.3.17, 3.6.3.18, 3.6.3.19, 3.6.3.2, 3.6.3.20, 3.6.3.21, 3.6.3.22, 3.6.3.23, 3.6.3.24, 3.6.3.25, 3.6.3.26, 3.6.3.27, 3.6.3.28, 3.6.3.29, 3.6.3.3, 3.6.3.30, 3.6.3.31, 3.6.3.32, 3.6.3.33, 3.6.3.34, 3.6.3.35, 3.6.3.36, 3.6.3.37, 3.6.3.38, 3.6.3.39, 3.6.3.4, 3.6.3.40, 3.6.3.41, 3.6.3.42, 3.6.3.43, 3.6.3.44, 3.6.3.46, 3.6.3.47, 3.6.3.48, 3.6.3.49, 3.6.3.5, 3.6.3.50, 3.6.3.51, 3.6.3.52, 3.6.3.53, 3.6.3.54, 3.6.3.6, 3.6.3.7, 3.6.3.8, 3.6.3.9, 3.6.4.1, 3.6.4.10, 3.6.4.11, 3.6.4.12, 3.6.4.13, 3.6.4.2, 3.6.4.3, 3.6.4.4, 3.6.4.5, 3.6.4.6, 3.6.4.7, 3.6.4.8, 3.6.4.9 | WP_055978895.1 or WP_055984892.1 | -
Nucleoside triphosphate pyrophosphorylase (gtp) | GTP + H_2O -> GMP + H+ + Diphosphate | cytosol | 3.6.1.-, 3.6.1.8, 3.6.1.9 | WP_055980703.1 or WP_055982260.1 | -
Nucleoside triphosphate pyrophosphorylase (dctp) | DCTP + H_2O -> DCMP + H+ + Diphosphate | cytosol | 3.6.1.12, 3.6.1.65, 3.6.1.9 | WP_055980703.1 or WP_055982260.1 | -
Nucleoside triphosphate pyrophosphorylase (ctp) | CTP + H_2O -> CMP + H+ + Diphosphate | cytosol | 3.6.1.65, 3.6.1.8, 3.6.1.9 | WP_055980703.1 or WP_055982260.1 | -
Nucleoside triphosphate pyrophosphorylase (datp) | DATP + H_2O -> DAMP + H+ + Diphosphate | cytosol | 3.6.1.19, 3.6.1.9 | WP_055982260.1 | -
Deoxyadenylate kinase | ATP + DAMP <-> ADP + DADP | cytosol | 2.7.4.11, 2.7.4.13, 2.7.4.3 | WP_055982930.1 | -
Nucleoside triphosphate pyrophosphorylase (atp) | ATP + H_2O -> AMP + H+ + Diphosphate | cytosol | 3.6.1.8, 3.6.1.9 | WP_055982260.1 | -
Nucleoside triphosphate tripolyhydrolase | GTP + H_2O -> Guanosine + Inorganic triphosphate | cytosol | - | WP_055982629.1 | -
Oxepin-CoA hydrolase/ 3-oxo-5,6-dehydrosuberyl-CoA semialdehyde dehydrogenase (NADP+) | 2-oxepin-2(3H)-ylideneacetyl-CoA + 2 H_2O + NADP+ -> 3-oxo-5,6-dehydrosuberyl-CoA + 2 H+ + NADPH | cytosol | - | WP_055988537.1 | -
3-oxo-5,6-dehydrosuberyl-CoA thiolase | 3-oxo-5,6-dehydrosuberyl-CoA + CoA -> 2,3-dehydroadipyl-CoA + Acetyl-CoA | cytosol | 2.3.1.223 | WP_055988530.1 or (WP_055988519.1 and WP_055988530.1) | -
Phosphatidate transport via ABC system (n-C12:0, periplasm) | ATP [cytosol] + H_2O [cytosol] + 1,2-didodecanoyl-sn-glycerol 3-phosphate [cytosol] -> ADP [cytosol] + H+ [cytosol] + 1,2-didodecanoyl-sn-glycerol 3-phosphate [periplasm] + Phosphate [cytosol] | several | - | WP_055983899.1 or WP_055985226.1 | -
Phosphatidate transport via ABC system (n-C14:0, periplasm) | ATP [cytosol] + H_2O [cytosol] + 1,2-ditetradecanoyl-sn-glycerol 3-phosphate [cytosol] -> ADP [cytosol] + H+ [cytosol] + 1,2-ditetradecanoyl-sn-glycerol 3-phosphate [periplasm] + Phosphate [cytosol] | several | - | WP_055983899.1 or WP_055985226.1 | -
Phosphatidate transport via ABC system (n-C14:1, periplasm) | ATP [cytosol] + H_2O [cytosol] + 1,2-ditetradec-7-enoyl-sn-glycerol 3-phosphate [cytosol] -> ADP [cytosol] + H+ [cytosol] + 1,2-ditetradec-7-enoyl-sn-glycerol 3-phosphate [periplasm] + Phosphate [cytosol] | several | - | WP_055983899.1 or WP_055985226.1 | -
Phosphatidate transport via ABC system (n-C16:0, periplasm) | ATP [cytosol] + H_2O [cytosol] + 1,2-dihexadecanoyl-sn-glycerol 3-phosphate [cytosol] -> ADP [cytosol] + H+ [cytosol] + 1,2-dihexadecanoyl-sn-glycerol 3-phosphate [periplasm] + Phosphate [cytosol] | several | - | WP_055983899.1 or WP_055985226.1 | -
Phosphatidate transport via ABC system (n-C16:1, periplasm) | ATP [cytosol] + H_2O [cytosol] + 1,2-dihexadec-9-enoyl-sn-glycerol 3-phosphate [cytosol] -> ADP [cytosol] + H+ [cytosol] + 1,2-dihexadec-9-enoyl-sn-glycerol 3-phosphate [periplasm] + Phosphate [cytosol] | several | - | WP_055983899.1 or WP_055985226.1 | -
Phosphatidate transport via ABC system (n-C18:0, periplasm) | ATP [cytosol] + H_2O [cytosol] + 1,2-dioctadecanoyl-sn-glycerol 3-phosphate [cytosol] -> ADP [cytosol] + H+ [cytosol] + 1,2-dioctadecanoyl-sn-glycerol 3-phosphate [periplasm] + Phosphate [cytosol] | several | - | WP_055983899.1 or WP_055985226.1 | -
Phosphatidate transport via ABC system (n-C18:1, periplasm) | ATP [cytosol] + H_2O [cytosol] + 1,2-dioctadec-11-enoyl-sn-glycerol 3-phosphate [cytosol] -> ADP [cytosol] + H+ [cytosol] + 1,2-dioctadec-11-enoyl-sn-glycerol 3-phosphate [periplasm] + Phosphate [cytosol] | several | - | WP_055983899.1 or WP_055985226.1 | -
Phenylacetyl-CoA thioesterase | H_2O + Phenylacetyl-CoA -> CoA + H+ + Phenylacetic acid | cytosol | - | WP_055988525.1 | -
PANO | H_2O + Methylglyoxal + NAD+ -> 2 H+ + NADH + Pyruvate | cytosol | - | WP_055987322.1 | -
Phosphatidate phosphatase (n-C14:0) | H_2O + 1,2-ditetradecanoyl-sn-glycerol 3-phosphate -> 1,2-Diacyl-sn-glycerol (ditetradecanoyl, n-C14:0) + Phosphate | cytosol | - | WP_055986167.1 | -
Phosphatidate phosphatase (n-C16:1) | H_2O + 1,2-dihexadec-9-enoyl-sn-glycerol 3-phosphate -> 1,2-Diacyl-sn-glycerol (dihexadec-9-enoyl, n-C16:1) + Phosphate | cytosol | - | WP_055986167.1 | -
Phosphatidylethanolamine transport via ABC system (n-C12:0, periplasm) | ATP [cytosol] + H_2O [cytosol] + Phosphatidylethanolamine (didodecanoyl, n-C12:0) [cytosol] -> ADP [cytosol] + H+ [cytosol] + Phosphatidylethanolamine (didodecanoyl, n-C12:0) [periplasm] + Phosphate [cytosol] | several | - | WP_055983899.1 or WP_055985226.1 | -
Phosphatidylethanolamine transport via ABC system (n-C14:1, periplasm) | ATP [cytosol] + H_2O [cytosol] + Phosphatidylethanolamine (ditetradec-7-enoyl, n-C14:1) [cytosol] -> ADP [cytosol] + H+ [cytosol] + Phosphatidylethanolamine (ditetradec-7-enoyl, n-C14:1) [periplasm] + Phosphate [cytosol] | several | - | WP_055983899.1 or WP_055985226.1 | -
Phosphatidylethanolamine transport via ABC system (n-C16:1, periplasm) | ATP [cytosol] + H_2O [cytosol] + Phosphatidylethanolamine (dihexadec-9enoyl, n-C16:1) [cytosol] -> ADP [cytosol] + H+ [cytosol] + Phosphatidylethanolamine (dihexadec-9enoyl, n-C16:1) [periplasm] + Phosphate [cytosol] | several | - | WP_055983899.1 or WP_055985226.1 | -
Phenyl ethylamine transport via ABC system  periplasm | ATP [cytosol] + H_2O [cytosol] + Phenethylamine [periplasm] -> ADP [cytosol] + H+ [cytosol] + Phenethylamine [cytosol] + Phosphate [cytosol] | several | - | WP_055985713.1 | -
Phosphatidylglycerol transport via ABC system (n-C16:0, periplasm) | ATP [cytosol] + H_2O [cytosol] + Phosphatidylglycerol (dihexadecanoyl, n-C16:0) [cytosol] -> ADP [cytosol] + H+ [cytosol] + Phosphatidylglycerol (dihexadecanoyl, n-C16:0) [periplasm] + Phosphate [cytosol] | several | - | WP_055983899.1 or WP_055985226.1 | -
Phosphatidylglycerophosphate transport via ABC system (n-C12:0, periplasm) | ATP [cytosol] + H_2O [cytosol] + Phosphatidylglycerophosphate (didodecanoyl, n-C12:0) [cytosol] -> ADP [cytosol] + H+ [cytosol] + Phosphatidylglycerophosphate (didodecanoyl, n-C12:0) [periplasm] + Phosphate [cytosol] | several | - | WP_055983899.1 or WP_055985226.1 | -
Phosphatidylglycerophosphate transport via ABC system (n-C14:0, periplasm) | ATP [cytosol] + H_2O [cytosol] + Phosphatidylglycerophosphate (ditetradecanoyl, n-C14:0) [cytosol] -> ADP [cytosol] + H+ [cytosol] + Phosphatidylglycerophosphate (ditetradecanoyl, n-C14:0) [periplasm] + Phosphate [cytosol] | several | - | WP_055983899.1 or WP_055985226.1 | -
Phosphatidylglycerophosphate transport via ABC system (n-C14:1, periplasm) | ATP [cytosol] + H_2O [cytosol] + Phosphatidylglycerophosphate (ditetradec-7-enoyl, n-C14:1) [cytosol] -> ADP [cytosol] + H+ [cytosol] + Phosphatidylglycerophosphate (ditetradec-7-enoyl, n-C14:1) [periplasm] + Phosphate [cytosol] | several | - | WP_055983899.1 or WP_055985226.1 | -
Phosphatidylglycerophosphate transport via ABC system (n-C16:0, periplasm) | ATP [cytosol] + H_2O [cytosol] + Phosphatidylglycerophosphate (dihexadecanoyl, n-C16:0) [cytosol] -> ADP [cytosol] + H+ [cytosol] + Phosphatidylglycerophosphate (dihexadecanoyl, n-C16:0) [periplasm] + Phosphate [cytosol] | several | - | WP_055983899.1 or WP_055985226.1 | -
Phosphatidylglycerophosphate transport via ABC system (n-C16:1, periplasm) | ATP [cytosol] + H_2O [cytosol] + Phosphatidylglycerophosphate (dihexadec-9-enoyl, n-C16:1) [cytosol] -> ADP [cytosol] + H+ [cytosol] + Phosphatidylglycerophosphate (dihexadec-9-enoyl, n-C16:1) [periplasm] + Phosphate [cytosol] | several | - | WP_055983899.1 or WP_055985226.1 | -
Phosphatidylglycerophosphate transport via ABC system (n-C18:0, periplasm) | ATP [cytosol] + H_2O [cytosol] + Phosphatidylglycerophosphate (dioctadecanoyl, n-C18:0) [cytosol] -> ADP [cytosol] + H+ [cytosol] + Phosphatidylglycerophosphate (dioctadecanoyl, n-C18:0) [periplasm] + Phosphate [cytosol] | several | - | WP_055983899.1 or WP_055985226.1 | -
Phosphatidylglycerophosphate transport via ABC system (n-C18:1, periplasm) | ATP [cytosol] + H_2O [cytosol] + Phosphatidylglycerophosphate (dioctadec-11-enoyl, n-C18:1) [cytosol] -> ADP [cytosol] + H+ [cytosol] + Phosphatidylglycerophosphate (dioctadec-11-enoyl, n-C18:1) [periplasm] + Phosphate [cytosol] | several | - | WP_055983899.1 or WP_055985226.1 | -
Protoheme transport via ABC system  periplasm to cytosol | ATP [cytosol] + H_2O [cytosol] + Protoheme [periplasm] -> ADP [cytosol] + H+ [cytosol] + Protoheme [cytosol] + Phosphate [cytosol] | several | - | WP_055981453.1 and WP_055981456.1 | -
PHEabc | ATP [cytosol] + H_2O [cytosol] + L-Phenylalanine [extracellular space] -> ADP [cytosol] + H+ [cytosol] + L-Phenylalanine [cytosol] + Phosphate [cytosol] | several | - | WP_055981808.1 or WP_055984094.1 or WP_055986406.1 | -
Inorganic diphosphatase (sodium translocation) | H_2O [cytosol] + Sodium [cytosol] + Diphosphate [cytosol] -> H+ [cytosol] + Sodium [extracellular space] + 2 Phosphate [cytosol] | several | - | WP_055986884.1 | -
PPGPPDPE | H_2O + PppGpp -> GTP + 7 H+ + Diphosphate | cytosol | - | WP_055979883.1 | -
Phosphoribosyl-ATP pyrophosphatase | H_2O + 1-(5-Phosphoribosyl)-ATP -> H+ + Diphosphate + 1-(5-Phosphoribosyl)-AMP | cytosol | - | WP_055987012.1 | -
L-Prolinylglycine (Pro-Gly) transport via ABC system (periplasm) | ATP [cytosol] + H_2O [cytosol] + L-Prolinylglycine [periplasm] -> ADP [cytosol] + H+ [cytosol] + Phosphate [cytosol] + L-Prolinylglycine [cytosol] | several | - | - | -
L-proline transport via ABC system (periplasm) | ATP [cytosol] + H_2O [cytosol] + L-Proline [periplasm] -> ADP [cytosol] + H+ [cytosol] + Phosphate [cytosol] + L-Proline [cytosol] | several | - | WP_055981808.1 | -
Phospho-threonine phosphatase | H_2O + L-Threonine O-3-phosphate <-> Phosphate + L-Threonine | cytosol | - | - | -
Threonine aldolase | L-Threonine -> Acetaldehyde + Glycine | cytosol | 4.1.2.48, 4.1.2.5 | WP_055984656.1 or WP_055987128.1 | -
Ribose 5-phosphate phosphatase | H_2O + Alpha-D-Ribose 5-phosphate -> Phosphate + D-Ribose | cytosol | - | WP_055978935.1 | -
Glutaredoxin reductase | Glutaredoxin (oxidized) + 2 Reduced glutathione -> Glutaredoxin (reduced) + Oxidized glutathione | cytosol | 1.8.4.2 | - | -
Ribonucleoside-diphosphate reductase (ADP) (glutaredoxin) | ADP + Glutaredoxin (reduced) -> DADP + Glutaredoxin (oxidized) + H_2O | cytosol | - | WP_055984624.1 and WP_055984630.1 | -
3 hydroxyacyl Coa dehydratase   3R  3 hydroxynonanoyl CoA | 3 Hydroxynonanoyl CoA <-> H_2O + Nona 2 enoyl CoA | cytosol | - | WP_055979036.1 | -
3 hydroxyacyl Coa dehydratase   3R  3 hydroxyphenylnonanoyl CoA | 3 Hydroxyphenylnonanoyl CoA <-> H_2O + Phenyl nona 2 enoyl CoA | cytosol | - | WP_055979036.1 | -
3 hydroxyacyl Coa dehydratase   3R  3 hydroxyphenyloctanoyl CoA | 3 Hydroxyphenyloctanoyl CoA <-> H_2O + Phenyl octa 2 enoyl CoA | cytosol | - | WP_055979036.1 | -
3 hydroxyacyl Coa dehydratase   3R  3 hydroxyphenylheptanoyl CoA | 3 Hydroxyphenylheptanoyl CoA <-> H_2O + Phenyl hepta 2 enoyl CoA | cytosol | - | WP_055979036.1 | -
3 hydroxyacyl Coa dehydratase   3R  3 hydroxyphenylhexanoyl CoA | 3 Hydroxyphenylhexanoyl CoA <-> H_2O + Phenyl hexa 2 enoyl CoA | cytosol | - | WP_055979036.1 | -
3 hydroxyacyl Coa dehydratase   3R  3 hydroxyphenylpentanoyl CoA | 3 Hydroxyphenylpentanoyl CoA <-> H_2O + Phenyl pent 2 enoyl CoA | cytosol | - | WP_055979036.1 | -
3 hydroxyacyl Coa dehydratase   3R  3 hydroxy 6 acetylthiohexanoyl CoA | 3 Hydroxy 6 acetylthiohexanoyl CoA <-> 6 acetylthiohex 2 enoyl CoA + H_2O | cytosol | - | WP_055979036.1 | -
3 hydroxyacyl Coa dehydratase   3R  3 hydroxyhexanoyl CoA | (R)-Hydroxyhexanoyl-CoA <-> H_2O + Trans-Hex-2-enoyl-CoA | cytosol | - | WP_055979036.1 | -
3 hydroxyacyl Coa dehydratase   3R  3 hydroxyheptanoyl CoA | 3 Hydroxyheptanoyl CoA <-> H_2O + Hep 2 enoyl CoA | cytosol | - | WP_055979036.1 | -
D-ribose transport via ABC system (periplasm) | ATP [cytosol] + H_2O [cytosol] + D-Ribose [periplasm] -> ADP [cytosol] + H+ [cytosol] + Phosphate [cytosol] + D-Ribose [cytosol] | several | 3.6.3.17 | WP_055981808.1 or WP_055984094.1 | -
Salmochelin s1 hydrolase | H_2O + Salmochelin-S1 -> 2,3-dihydroxybenzoylserine + H+ + Salmochelin-SX | cytosol | - | WP_055988534.1 | -
Salmochelin SX facilitated transport periplasm | Salmochelin-SX [periplasm] <-> Salmochelin-SX [cytosol] | several | - | - | -
Salmochelin s2 Fe III transport via ABC system periplasm | ATP [cytosol] + H_2O [cytosol] + Salmochelin-S2-Fe-III [periplasm] -> ADP [cytosol] + H+ [cytosol] + Phosphate [cytosol] + Salmochelin-S2-Fe-III [cytosol] | several | - | WP_055981456.1 | -
Salmochelin s2 Fe III reduction and offloading | FADH2 + 2 Salmochelin-S2-Fe-III -> FAD + 2 Iron (II) + 4 H+ + 2 Salmochelin-S2 | cytosol | - | WP_055988534.1 | -
Salmochelin s2 hydrolase | H_2O + Salmochelin-S2 -> Salmochelin-S1 + Salmochelin-SX | cytosol | - | WP_055988534.1 | -
Salmochelin s2 Fe III reduction and offloading | Reduced FMN + 2 Salmochelin-S2-Fe-III -> 2 Iron (II) + FMN C17H19N4O9P + 4 H+ + 2 Salmochelin-S2 | cytosol | - | WP_055988534.1 | -
Salmochelin s2 Fe III reduction and offloading | Reduced riboflavin + 2 Salmochelin-S2-Fe-III -> 2 Iron (II) + 4 H+ + Riboflavin + 2 Salmochelin-S2 | cytosol | - | WP_055988534.1 | -
Salmochelin S4 Fe III transport via ABC system periplasm | ATP [cytosol] + H_2O [cytosol] + Salmochelin-S4-Fe-III [periplasm] -> ADP [cytosol] + Phosphate [cytosol] + Salmochelin-S4-Fe-III [cytosol] | several | - | WP_055981456.1 | -
Salmochelin S4 Fe III reduction Fe III unloading | FADH2 + 2 Salmochelin-S4-Fe-III -> FAD + 2 Iron (II) + 4 H+ + 2 Salmochelin-S4 | cytosol | - | WP_055988534.1 | -
Salmochelin S4 transport via ABC system periplasm | ATP [cytosol] + H_2O [cytosol] + Salmochelin-S4 [cytosol] -> ADP [cytosol] + H+ [cytosol] + Phosphate [cytosol] + Salmochelin-S4 [periplasm] | several | - | WP_055981353.1 | -
Salmochelin S4 transport secretion periplasm | H+ [periplasm] + Salmochelin-S4 [periplasm] -> H+ [cytosol] + Salmochelin-S4 [extracellular space] | several | - | - | -
Salmochelin S4 Fe III reduction Fe III unloading | Reduced FMN + 2 Salmochelin-S4-Fe-III -> 2 Iron (II) + FMN C17H19N4O9P + 4 H+ + 2 Salmochelin-S4 | cytosol | - | WP_055988534.1 | -
Salmochelin S4 Fe III reduction Fe III unloading | Reduced riboflavin + 2 Salmochelin-S4-Fe-III -> 2 Iron (II) + 4 H+ + Riboflavin + 2 Salmochelin-S4 | cytosol | - | WP_055988534.1 | -
Tripeptide transport | ATP [cytosol] + H_2O [cytosol] + Serine-glutamine-glycine tripeptide [extracellular space] -> ADP [cytosol] + H+ [cytosol] + Phosphate [cytosol] + Serine-glutamine-glycine tripeptide [cytosol] | several | - | WP_055982532.1 | -
L-serine transport via ABC system | ATP [cytosol] + H_2O [cytosol] + L-Serine [extracellular space] -> ADP [cytosol] + H+ [cytosol] + Phosphate [cytosol] + L-Serine [cytosol] | several | - | WP_055981808.1 or WP_055984094.1 or WP_055986406.1 | -
Siroheme transport via ABC system  periplasm to cytosol | ATP [cytosol] + H_2O [cytosol] + Siroheme [periplasm] -> ADP [cytosol] + H+ [cytosol] + Phosphate [cytosol] + Siroheme [cytosol] | several | - | WP_055981453.1 and WP_055981456.1 | -
Siderophore Mediated Iron Acquisition: Staphyloferrin A export | ATP [cytosol] + H_2O [cytosol] + Staphyloferrin A [cytosol] -> ADP [cytosol] + H+ [cytosol] + Phosphate [cytosol] + Staphyloferrin A [extracellular space] | several | - | WP_055986922.1 and WP_055986925.1 | -
Staphyloferrin A Mediated Iron Acquisition | Iron (II) + Staphyloferrin A <-> Iron bound extracellular staphyloferrin A | extracellular space | - | WP_055986922.1 and WP_055986925.1 | -
Siderophore Mediated Iron Acquisition: Staphyloferrin B transport via ABC | ATP [cytosol] + H_2O [cytosol] + Iron bound extracellular staphyloferrin A [extracellular space] -> ADP [cytosol] + Iron (II) [cytosol] + H+ [cytosol] + Phosphate [cytosol] + Staphyloferrin A [cytosol] | several | - | WP_055986922.1 | -
STFRNAt | Staphyloferrin A [cytosol] -> Staphyloferrin A [extracellular space] | several | - | WP_055985109.1 | -
Siderophore Mediated Iron Acquisition: Staphyloferrin A transport via ABC | ATP [cytosol] + H_2O [cytosol] + Iron bound extracellular staphyloferrin B [extracellular space] -> ADP [cytosol] + Iron (II) [cytosol] + H+ [cytosol] + Phosphate [cytosol] + Staphyloferrin B [cytosol] | several | - | WP_055986922.1 and WP_055986925.1 | -
STFRNBt | Staphyloferrin B [cytosol] -> Staphyloferrin B [extracellular space] | several | - | - | -
Staphyloferrin B Mediated Iron Acquisition | Iron (II) + Staphyloferrin B <-> Iron bound extracellular staphyloferrin B | extracellular space | - | WP_055986922.1 and WP_055986925.1 | -
Succinate-semialdehyde dehydrogenase (NAD) | H_2O + NAD+ + Succinic semialdehyde -> 2 H+ + NADH + Succinate | cytosol | 1.2.1.16, 1.2.1.24 | WP_055981626.1 | -
Sulfate transport via ABC system (periplasm) | ATP [cytosol] + H_2O [cytosol] + Sulfate [periplasm] -> ADP [cytosol] + H+ [cytosol] + Phosphate [cytosol] + Sulfate [cytosol] | several | 3.6.3.25 | WP_055987824.1 | -
L-threonine transport via ABC system | ATP [cytosol] + H_2O [cytosol] + L-Threonine [extracellular space] -> ADP [cytosol] + H+ [cytosol] + Phosphate [cytosol] + L-Threonine [cytosol] | several | - | WP_055981808.1 or WP_055984094.1 or WP_055986406.1 | -
TPHAP | H_2O + P1,P3-Bis(5-adenosyl) triphosphate -> ADP + AMP + 5 H+ | cytosol | - | - | -
Tryptophanase  L cysteine | L-Cysteine + H_2O -> Hydrogen sulfide + Ammonium + Pyruvate | cytosol | 4.4.1.1, 4.4.1.28, 4.4.1.8 | WP_055987991.1 | -
TRPabc | ATP [cytosol] + H_2O [cytosol] + L-Tryptophan [extracellular space] -> ADP [cytosol] + H+ [cytosol] + Phosphate [cytosol] + L-Tryptophan [cytosol] | several | - | WP_055981808.1 or WP_055984094.1 or WP_055986406.1 | -
L-tryptophan transport out (periplasm) | L-Tryptophan [cytosol] -> L-Tryptophan [periplasm] | several | - | - | -
L-tryptophan reversible transport via proton symport (periplasm) | H+ [periplasm] + L-Tryptophan [periplasm] -> H+ [cytosol] + L-Tryptophan [cytosol] | several | - | WP_055983389.1 | -
TYRabc | ATP [cytosol] + H_2O [cytosol] + L-Tyrosine [extracellular space] -> ADP [cytosol] + H+ [cytosol] + Phosphate [cytosol] + L-Tyrosine [cytosol] | several | - | WP_055981808.1 or WP_055984094.1 or WP_055986406.1 | -
Xylotriose ABC transport | ATP [cytosol] + H_2O [cytosol] + Xylotriose [extracellular space] -> ADP [cytosol] + H+ [cytosol] + Phosphate [cytosol] + Xylotriose [cytosol] | several | - | - | -
Oligo-xylan ABC transport | ATP [cytosol] + H_2O [cytosol] + Xylan [extracellular space] -> ADP [cytosol] + H+ [cytosol] + Phosphate [cytosol] + Xylan [cytosol] | several | - | - | -
Xylobiose ABC transport | ATP [cytosol] + H_2O [cytosol] + Xylobiose [extracellular space] -> ADP [cytosol] + H+ [cytosol] + Phosphate [cytosol] + Xylobiose [cytosol] | several | - | - | -
Zinc (Zn+2) transport via ABC system (periplasm) | ATP [cytosol] + H_2O [cytosol] + Zinc [periplasm] -> ADP [cytosol] + H+ [cytosol] + Phosphate [cytosol] + Zinc [cytosol] | several | 3.6.3.5 | WP_055987432.1 | -
Zinc (Zn+2) transport out via proton antiport (periplasm) | H+ [periplasm] + Zinc [cytosol] -> H+ [cytosol] + Zinc [periplasm] | several | - | WP_055988323.1 | -
Zinc  Zn2  transport out via proton antiport  periplasmexternal | H+ [periplasm] + Zinc [periplasm] -> H+ [cytosol] + Zinc [extracellular space] | several | - | WP_082504883.1 or (WP_082504883.1 and WP_185113814.1) | -
Zinc (Zn+2) transport via diffusion (extracellular to periplasm) | Zinc [extracellular space] <-> Zinc [periplasm] | several | - | WP_055983333.1 or WP_082504943.1 | -
Cation Diffusion Facilitator (Cdf) Tcdb:2.A.4.2.3 | Zinc [extracellular space] -> Zinc [cytosol] | several | - | WP_055985151.1 or WP_055988323.1 or WP_082504971.1 | -
Zinc  Zn2  transport out via proton antiport  cytosolexternal | H+ [periplasm] + Zinc [cytosol] -> H+ [cytosol] + Zinc [extracellular space] | several | - | WP_082504883.1 or (WP_082504883.1 and WP_185113814.1) | -
ATP maintenance requirement | ATP + H_2O -> ADP + H+ + Phosphate | cytosol | 3.6.1.15, 3.6.1.3, 3.6.1.5 | - | -
Ribonucleoside-diphosphate reductase (GDP) (glutaredoxin) | GDP + Glutaredoxin (reduced) -> DGDP + Glutaredoxin (oxidized) + H_2O | cytosol | - | WP_055984624.1 and WP_055984630.1 | -
Ribonucleoside-diphosphate reductase (CDP) (glutaredoxin) | CDP + Glutaredoxin (reduced) -> DCDP + Glutaredoxin (oxidized) + H_2O | cytosol | - | WP_055984624.1 and WP_055984630.1 | -
Ribonucleoside-diphosphate reductase (UDP) (glutaredoxin) | Glutaredoxin (reduced) + UDP -> DUDP + Glutaredoxin (oxidized) + H_2O | cytosol | - | WP_055984624.1 and WP_055984630.1 | -
Acetoin dehydrogenase | R Acetoin + NADP+ -> Diacetyl + H+ + NADPH | cytosol | - | WP_055979793.1 or WP_055988296.1 | -
ACTD_1 | Diacetyl + H+ + NADH -> R Acetoin + NAD+ | cytosol | - | WP_055985801.1 | -
SAOR | Diacetyl + H+ + NADH -> S-acetoin + NAD+ | cytosol | - | WP_055985801.1 | -
Pyridoxine:NADP+ 4-oxidoreductase | H+ + NADPH + Pyridoxal -> NADP+ + Pyridoxine | cytosol | 1.1.1.65 | WP_055979269.1 | -
Acyl-CoA dehydrogenase (hexadecanoyl-CoA) | FAD + Palmitoyl-CoA (n-C16:0CoA) <-> FADH2 + Trans-Hexadec-2-enoyl-CoA | cytosol | 1.3.3.6, 1.3.8.7, 1.3.8.8, 1.3.8.9, 1.3.99.-, 1.3.99.3 | WP_055983382.1 | -
3-methylbutanoic acid transport via diffusion (extracellular to periplasm) | 3-Methylbutanoic acid [extracellular space] <-> 3-Methylbutanoic acid [periplasm] | several | - | WP_055983333.1 or WP_082504943.1 | -
Na+/Isovalerate symport (periplasm) | 3-Methylbutanoic acid [periplasm] + Sodium [periplasm] -> 3-Methylbutanoic acid [cytosol] + Sodium [cytosol] | several | - | - | -
Isovaleryl CoA synthetase | 3-Methylbutanoic acid + ATP + CoA -> AMP + Isovaleryl-CoA + Diphosphate | cytosol | - | WP_055984571.1 | -
3OXOADPt LPAREN ex RPAREN | 3-Oxoadipate [extracellular space] <-> 3-Oxoadipate [periplasm] | several | - | - | -
3OXOADPt LPAREN pp RPAREN | 3-Oxoadipate [periplasm] + H+ [periplasm] -> 3-Oxoadipate [cytosol] + H+ [cytosol] | several | - | WP_055979857.1 | -
3-oxoadipate CoA-transferase | 3-Oxoadipate + Succinyl-CoA -> 3-Oxoadipyl-CoA + Succinate | cytosol | 2.8.3.6 | - | -
Protocatechuate outher membrane transport | 3,4-Dihydroxybenzoate [extracellular space] <-> 3,4-Dihydroxybenzoate [periplasm] | several | - | WP_055980069.1 | -
3,4DHBZ1t LPAREN pp RPAREN | 3,4-Dihydroxybenzoate [periplasm] + H+ [periplasm] -> 3,4-Dihydroxybenzoate [cytosol] + H+ [cytosol] | several | - | - | -
4-hydroxybenzaldehyde transport via diffusion (extracellular to periplasm) | 4-Hydroxybenzaldehyde [extracellular space] <-> 4-Hydroxybenzaldehyde [periplasm] | several | - | WP_055983333.1 or WP_082504943.1 | -
MNXR68734 | 4-Hydroxy-benzyl alcohol [extracellular space] <-> 4-Hydroxy-benzyl alcohol [cytosol] | several | - | - | -
4-hydroxybenzoate transport out via antiporter | 4-Hydroxybenzoate [cytosol] + H+ [periplasm] -> 4-Hydroxybenzoate [periplasm] + H+ [cytosol] | several | - | WP_055980682.1 | -
L arabinitol transport via passive diffusion | L Arabinitol [extracellular space] <-> L Arabinitol [cytosol] | several | - | - | -
Acyl-CoA dehydrogenase (octanoyl-CoA) | FAD + Octanoyl-CoA (n-C8:0CoA) <-> FADH2 + Trans-Oct-2-enoyl-CoA | cytosol | 1.3.3.6, 1.3.8.7, 1.3.8.8, 1.3.99.-, 1.3.99.3 | WP_055983382.1 | -
Acyl CoA dehydrogenase  decanoyl CoA | Decanoyl CoA + NAD+ <-> Trans-Dec-2-enoyl-CoA + H+ + NADH | cytosol | 1.3.99.3 | WP_055983382.1 | -
Acyl CoA dehydrogenase  dodecanoyl CoA | Dodecanoyl CoA n C120CoA + NAD+ <-> H+ + NADH + Trans Dodec 2 enoyl CoA | cytosol | - | WP_055983382.1 | -
Acyl-CoA dehydrogenase (tetradecanoyl-CoA) | FAD + Tetradecanoyl-CoA (n-C14:0CoA) <-> FADH2 + Trans-Tetradec-2-enoyl-CoA | cytosol | 1.3.3.6, 1.3.8.7, 1.3.8.8, 1.3.8.9, 1.3.99.-, 1.3.99.3 | WP_055983382.1 | -
Acyl-(acyl carrier protein):phosphate acyltransferase (C12:0) | Dodecanoyl-ACP (n-C12:0ACP) + H+ + Phosphate -> Acyl carrier protein + Dodecanoly-phosphate (n-C12:0) | cytosol | - | WP_002976354.1 | -
Acetate transport via diffusion (extracellular to periplasm) | Acetate [extracellular space] <-> Acetate [periplasm] | several | - | WP_055983333.1 or WP_082504943.1 | -
Adenosine transport via diffusion (extracellular to periplasm) | Adenosine [extracellular space] <-> Adenosine [periplasm] | several | - | - | -
Adenosine transport in via proton symport (periplasm) | Adenosine [periplasm] + H+ [periplasm] -> Adenosine [cytosol] + H+ [cytosol] | several | - | WP_055987264.1 | -
Phosphoadenylyl selenate reductase  thioredoxin | 3'-Phosphoadenylylselenate + Reduced thioredoxin -> 2 H+ + Adenosine 3',5'-bisphosphate + Selenite + Oxidized thioredoxin | cytosol | - | WP_055982963.1 | -
Selenite transport via diffusion, cytosol | Selenite [extracellular space] <-> Selenite [cytosol] | several | - | - | -
Acetamide transport, extracellular | Acetamide [extracellular space] -> Acetamide [cytosol] | several | - | - | -
Cysteine synthase  Thiosulfate | O-Acetyl-L-serine + Reduced thioredoxin + Thiosulfate -> Acetate + L-Cysteine + H+ + Sulfite + Oxidized thioredoxin | cytosol | 2.5.1.47, 2.5.1.49, 4.2.99.8 | - | -
2-oxoglutarate reversible transport via symport (periplasm) | 2-Oxoglutarate [periplasm] + H+ [periplasm] -> 2-Oxoglutarate [cytosol] + H+ [cytosol] | several | - | WP_055979857.1 or WP_055983908.1 | -
Alcohol dehydrogenase (butanol) NADP depnedent | Butanol + NADP+ -> Butanal + H+ + NADPH | cytosol | 1.1.1.-, 1.1.1.1, 1.1.1.188, 1.1.1.2, 1.1.1.21 | WP_055983589.1 | -
Butanol synthase (NADPH) | Butanal + H+ + NADPH -> 1-Butanol + NADP+ | cytosol | 1.1.1.-, 1.1.1.1, 1.1.1.188, 1.1.1.2, 1.1.1.21 | - | -
AP3S | ADP + ATP + 4 H+ -> P1,P3-Bis(5-adenosyl) triphosphate + Diphosphate | cytosol | - | WP_055981528.1 | -
Ap4A synthetase | 2 ATP + H+ -> P1,P4-Bis(5'-adenosyl) tetraphosphate + Diphosphate | cytosol | 2.7.7 | WP_055981528.1 or WP_055988507.1 | -
Arginine/agmatine antiport (periplasm) | Agmatine [cytosol] + L-Arginine [periplasm] <-> Agmatine [periplasm] + L-Arginine [cytosol] | several | - | - | -
Arsenate reversible transport via symport (periplasm) | Arsenate [periplasm] + H+ [periplasm] -> Arsenate [cytosol] + H+ [cytosol] | several | - | WP_055982910.1 | -
4-hydroxybenzoate--coenzyme A ligase | 4-Hydroxybenzoate + ATP + CoA -> 4 hydroxybenoyl CoA + AMP + Diphosphate | cytosol | 6.2.1.27 | - | -
S-2-methylbutanoyl-CoA enzyme N6-dihydrolipoyllysine | S-(2-Methylbutanoyl)-dihydrolipoamide + CoA <-> 2-Methylbutanoyl-CoA + Dihydrolipoamide | cytosol | - | WP_055987314.1 | -
Butyrate transport via diffusion (extracellular to periplasm) | Butyrate (n-C4:0) [extracellular space] <-> Butyrate (n-C4:0) [periplasm] | several | - | WP_055983333.1 or WP_082504943.1 | -
Benzoate transport in via proton symport (periplasm) | Benzoate [periplasm] + H+ [periplasm] -> Benzoate [cytosol] + H+ [cytosol] | several | - | - | -
Catechol transport via diffusion  extracellular to periplasm | Catechol [extracellular space] <-> Catechol [periplasm] | several | - | - | -
Catechol transport via diffusion   periplasm | Catechol [periplasm] <-> Catechol [cytosol] | several | - | - | -
Calcium transport inout via proton antiporter | Calcium [cytosol] + H+ [extracellular space] -> Calcium [extracellular space] + H+ [cytosol] | several | - | WP_055985528.1 | -
Calcium / sodium antiporter (1:1) | Calcium [cytosol] + Sodium [periplasm] <-> Calcium [periplasm] + Sodium [cytosol] | several | - | - | -
Cytochrome c peroxidase | 2 Ferrocytochrome c C42H53FeN8O6S2 [cytosol] + Hydrogen peroxide [periplasm] -> 2 Ferricytochrome c C42H52FeN8O6S2 [cytosol] + 2 H_2O [periplasm] | several | - | WP_055978952.1 | -
CD6P | CTP + D-Fructose 6-phosphate -> CDP + D-Fructose 1,6-bisphosphate + H+ | cytosol | - | WP_055984050.1 | -
4-(cytidine 5'-diphospho)-2-C-methyl-D-erythritol kinase | 4-(cytidine 5'-diphospho)-2-C-methyl-D-erythritol + ATP -> 2-phospho-4-(cytidine 5'-diphospho)-2-C-methyl-D-erythritol + ADP + H+ | cytosol | - | - | -
MNXR19104 | Chsterol c + NAD+ -> Cholest-4-en-3-one + H+ + NADH | cytosol | - | WP_055979721.1 | -
MNXR19061 | Cholest-4-en-3-one + NADH + O_2 -> H_2O + H+ + 26-Hydroxycholest-4-en-3-one + NAD+ | cytosol | - | - | -
CYP2 | 26-Hydroxycholest-4-en-3-one + NAD+ -> H+ + NADH + 26-Oxocholest-4-en-3-one | cytosol | - | - | -
CYP3 | H+ + NADH + O_2 + 26-Oxocholest-4-en-3-one -> 26-Carboxycholest-4-en-3-one + H_2O + NAD+ | cytosol | - | - | -
MNXR86378 | ATP + 26-Carboxycholest-4-en-3-one + CoA + 3 H+ -> ADP + CoA-cholest-4-en-3-one C8 side chain + Phosphate | cytosol | - | - | -
MNXR87732 | CoA-cholest-4-en-3-one C8 side chain + FAD -> CoA-24-ene-cholest-4-en-3-one C8 side chain + FADH2 | cytosol | - | - | -
Cellobiose transport transport via diffusion extracellular to periplasm | Cellobiose [extracellular space] <-> Cellobiose [periplasm] | several | - | - | -
Chloride (Cl-1) transport via diffusion (extracellular to periplasm) | Chloride [extracellular space] <-> Chloride [periplasm] | several | - | WP_055983333.1 or WP_082504943.1 | -
Cobalt (Co+2) transport out via proton antiport (periplasm) | Cobalt [cytosol] + H+ [periplasm] -> Cobalt [periplasm] + H+ [cytosol] | several | - | WP_055988323.1 | -
Co transport via diffusion (extracellular to periplasm) | Carbon monoxide [extracellular space] <-> Carbon monoxide [periplasm] | several | - | none (spontaneous) | -
Co transport via diffusion (periplasm to cytosol) | Carbon monoxide [periplasm] <-> Carbon monoxide [cytosol] | several | - | none (spontaneous) | -
Copper (Cu+2) transport via diffusion (extracellular to periplasm) | Copper [extracellular space] <-> Copper [periplasm] | several | - | WP_055983333.1 or WP_082504943.1 | -
Cupper transport via ton system  extracellular | Copper [extracellular space] + H+ [periplasm] -> Copper [periplasm] + H+ [cytosol] | several | - | WP_055981134.1 | -
Cytochrome oxidase bd (ubiquinol-8: 2 protons) (periplasm) | 2 H+ [cytosol] + 0.5 O_2 [cytosol] + Ubiquinol-8 [cytosol] -> H_2O [cytosol] + 2 H+ [periplasm] + Ubiquinone-8 [cytosol] | several | - | WP_055980194.1 | -
Cytochrome c oxidase bb3  05 protons1 electron    periplasm | 2 Ferrocytochrome c C42H53FeN8O6S2 [cytosol] + H+ [cytosol] + 0.5 O_2 [cytosol] -> 2 Ferricytochrome c C42H52FeN8O6S2 [cytosol] + H_2O [cytosol] + H+ [periplasm] | several | - | WP_055984007.1 and WP_055986479.1 | -
Cytidine transport via diffusion (extracellular to periplasm) | Cytidine [extracellular space] <-> Cytidine [periplasm] | several | - | - | -
Cytidine transport in via proton symport (periplasm) | Cytidine [periplasm] + H+ [periplasm] -> Cytidine [cytosol] + H+ [cytosol] | several | - | WP_055987264.1 | -
Major Facilitator(MFS) TCDB:2.A.1.14.6 | Chloride [extracellular space] <-> Chloride [cytosol] | several | - | WP_055979416.1 or WP_055984069.1 or WP_082504905.1 | -
Chloride transport out via proton antiport (2:1) (periplasm) | 2 Chloride [cytosol] + H+ [periplasm] -> 2 Chloride [periplasm] + H+ [cytosol] | several | - | WP_055979416.1 | -
Deoxyadenosine transport in via proton symport (periplasm) | Deoxyadenosine [periplasm] + H+ [periplasm] -> Deoxyadenosine [cytosol] + H+ [cytosol] | several | - | WP_055987264.1 | -
D-arabinose transport via proton antiport (periplasm) | D Arabinose [cytosol] + H+ [periplasm] -> D Arabinose [periplasm] + H+ [cytosol] | several | - | WP_055981755.1 or WP_055982051.1 | -
Deoxycytidine transport in via proton symport (periplasm) | Deoxycytidine [periplasm] + H+ [periplasm] -> Deoxycytidine [cytosol] + H+ [cytosol] | several | - | WP_055987264.1 | -
Diguanylate cyclase | 2 GTP -> Cyclic diguanosine monophosphate + 2 Diphosphate | cytosol | - | WP_027380477.1 or WP_055979431.1 or WP_055985309.1 or WP_055985961.1 or WP_082504879.1 | -
Dihydroxyacetone transport via facilitated diffusion | Dihydroxyacetone [extracellular space] <-> Dihydroxyacetone [cytosol] | several | - | - | -
23dhbsz3  Fe III import | 2-3-dihydroxybenzoylserine trimer-Fe-III [extracellular space] + H+ [periplasm] -> 2-3-dihydroxybenzoylserine trimer-Fe-III [periplasm] + H+ [cytosol] | several | - | WP_055985661.1 or (WP_055982765.1 and WP_055985661.1) or (WP_055984206.1 and WP_055985661.1) | -
Dihydoorotic acid dehydrogenase NAD | (S)-Dihydroorotate + NAD+ -> H+ + NADH + Orotate | cytosol | - | WP_055985327.1 | -
S-methyl-5-thio-D-ribose 1-phosphate transport via diffusion | 5-Methylthio-5-deoxy-D-ribulose 1-phosphate [cytosol] -> 5-Methylthio-5-deoxy-D-ribulose 1-phosphate [extracellular space] | several | - | - | -
Fatty-acid-CoA ligase (hexadecanoate transport via vectoral Co-A coupling) | ATP [cytosol] + CoA [cytosol] + H+ [periplasm] + Hexadecanoate (n-C16:0) [periplasm] -> AMP [cytosol] + H+ [cytosol] + Palmitoyl-CoA (n-C16:0CoA) [cytosol] + Diphosphate [cytosol] | several | - | - | -
Fatty acid CoA ligase  octadecenoate transport via vectoral Co A coupling | ATP [cytosol] + CoA [cytosol] + H+ [periplasm] + Vaccenic acid [periplasm] -> AMP [cytosol] + H+ [cytosol] + Diphosphate [cytosol] + Vaccenyl coenzyme A [cytosol] | several | - | - | -
Acyl CoA dehydrogenase  vaccenyl CoA | FAD + Vaccenyl coenzyme A <-> FADH2 + Trans cis octadeca 2 11 dienoyl CoA | cytosol | - | - | -
Fatty acid synthase  n C161 | 4 H+ + Malonyl CoA + 3 NADPH + O_2 + Tetradecanoate (n-C14:0) -> CO_2 + CoA + 3 H_2O + Hexadecenoate (n-C16:1) + 3 NADP+ | cytosol | - | WP_055979234.1 | -
Fatty acid synthase  n C181 | 4 H+ + Hexadecanoate (n-C16:0) + Malonyl CoA + 3 NADPH + O_2 -> CO_2 + CoA + 3 H_2O + 3 NADP+ + Octadecenoate (n-C18:1) | cytosol | - | WP_055979234.1 | -
Octadecenoate  n C181  transport in via uniport | Octadecenoate (n-C18:1) [extracellular space] <-> Octadecenoate (n-C18:1) [cytosol] | several | - | - | -
Fatty acid biosynthesis (n-C14:1) | Dodecanoyl-ACP (n-C12:0ACP) + 2 H+ + Malonyl-[acyl-carrier protein] + NADPH -> Acyl carrier protein + CO_2 + H_2O + NADP+ + Cis-tetradec-7-enoyl-[acyl-carrier protein] (n-C14:1) | cytosol | - | (WP_055979360.1 and WP_055983519.1 and WP_055986665.1 and WP_055987596.1) or (WP_055983519.1 and WP_055985801.1 and WP_055986665.1 and WP_055987596.1) | -
Acyl-(acyl carrier protein):phosphate acyltransferase (C14:1) | H+ + Phosphate + Cis-tetradec-7-enoyl-[acyl-carrier protein] (n-C14:1) -> Acyl carrier protein + Tetradecanoyl-phosphate (n-C14:1) | cytosol | - | WP_002976354.1 | -
Ferric-dicitrate transport via ton system (extracellular) | Fe(III)dicitrate [extracellular space] + H+ [periplasm] -> Fe(III)dicitrate [periplasm] + H+ [cytosol] | several | - | WP_055981134.1 or WP_055985661.1 | -
Iron (III) transport via diffusion (extracellular to periplasm) | Iron (III) [extracellular space] <-> Iron (III) [periplasm] | several | - | WP_055983333.1 or WP_082504943.1 | -
Fe-enterobactin transport via ton system (extracellular) | Fe-enterobactin [extracellular space] + H+ [periplasm] -> Fe-enterobactin [periplasm] + H+ [cytosol] | several | - | WP_055981134.1 or WP_055985661.1 or (WP_055981081.1 and WP_055981134.1) or (WP_055983989.1 and WP_055985661.1) | -
L-Fucose transport (transport mechanism unknown - evidence from biolog data) | L-Fucose [extracellular space] <-> L-Fucose [cytosol] | several | - | - | -
L-fucose transport via diffusion (extracellular to periplasm) | L-Fucose [extracellular space] <-> L-Fucose [periplasm] | several | - | - | -
L-fucose transport via proton symport (periplasm) | L-Fucose [periplasm] + H+ [periplasm] -> L-Fucose [cytosol] + H+ [cytosol] | several | - | WP_055979787.1 | -
Gluconate 2 dehydrogenase  periplasm | D-Gluconate [periplasm] + Ubiquinone-8 [cytosol] <-> 2-Dehydro-D-gluconate [periplasm] + Ubiquinol-8 [cytosol] | several | - | WP_055979366.1 | -
2 ketogluconate transporter | 2-Dehydro-D-gluconate [periplasm] + H+ [periplasm] -> 2-Dehydro-D-gluconate [cytosol] + H+ [cytosol] | several | - | - | -
2-dehydro-D-gluconate reductase (NADH) | 2-Dehydro-D-gluconate + H+ + NADH -> D-Gluconate + NAD+ | cytosol | - | WP_055980336.1 | -
D-galacturonate transport via diffusion (extracellular to periplasm) | D-Galacturonate [extracellular space] <-> D-Galacturonate [periplasm] | several | - | WP_055983333.1 or WP_082504943.1 | -

Subsystem: G